A KEGG organism pathway
Organism: Acidovorax sp. KKS102 (Prokaryotes > Bacteria > Betaproteobacteria > Acidovorax)
Derived from the reference map by orthology, which does not show that the pathway is active here.

## Interactions and regulation (reference wiring, genes placed by orthology)
C380_11725 [acrA] group (C380_11725 [acrA], C380_20480 [acrA], C380_02075 [acrA], C380_09400 [acrA]) binds C380_09405 [acrB]/C380_02070 [acrB].
The complex of C380_11725 [acrA] group + C380_09405 [acrB]/C380_02070 [acrB] binds C380_11690 [tolC].
C380_09160 [lpxA] activates KDO2-lipid A.

## Genes
C380_16985: sulfatase [K03760; EC 2.7.8.43]
C380_07850: cell wall hydrolase/autolysin [K01448; EC 3.5.1.28]
C380_19490: protease Do [K04771; EC 3.4.21.107]
C380_16590: trypsin-like serine protease [K04771; EC 3.4.21.107]
C380_07235: protease Do [K04771; EC 3.4.21.107]
C380_22285: dsba oxidoreductase [K03673; EC 1.8.4.15]
C380_16485: peptidylprolyl isomerase [K03767; EC 5.2.1.8]
C380_11725: RND family efflux transporter MFP subunit [K03585]
C380_20480: RND family efflux transporter MFP subunit [K03585]
C380_02075: RND family efflux transporter mfp subunit [K03585]
C380_09400: RND family efflux transporter MFP subunit [K03585]
C380_09405: acriflavin resistance protein [K18138]
C380_02070: hydrophobe/amphiphile efflux-1 (HAE1) family protein [K18138]
C380_11690: TolC family type I secretion outer membrane protein [K12340]
C380_09160: acyl-(acyl-carrier-protein)--UDP-N-acetylglucosamine O-acyltransferase [K00677; EC 2.3.1.129]

This pathway is Cationic antimicrobial peptide (CAMP) resistance - Acidovorax sp. KKS102.
KEGG pathway ack01503
Class: Human Diseases > Drug resistance: antimicrobial
